glycolysis I (from glucose 6-phosphate) in an organism or community that the file does not name
Subsystem of Cecum.out.p_ctg.gfa.seq.fa.len.circular.fa.120 (ParkinsonLab/ChickenGIT_modeling), a genome-scale metabolic model of an organism or community that the file does not name. It holds 38 reactions and 8 genes.

reaction | equation | compartment | EC | gene rule | PMID
rxn00459_c0: 2-phospho-D-glycerate hydro-lyase (phosphoenolpyruvate-forming) | 2-Phospho-D-glycerate <=> H2O + Phosphoenolpyruvate | cytosol | 4.2.1.11 | Cecum_out_p_ctg_gfa_seq_fa_len_circular__1481779_1483014 | -
rxn00148_c0: ATP:pyruvate 2-O-phosphotransferase | H+ + ADP + Phosphoenolpyruvate => ATP + Pyruvate | cytosol | 2.7.1.40 | Cecum_out_p_ctg_gfa_seq_fa_len_circular__1702535_1701171 | -
rxn00304_c0: GTP:pyruvate 2-O-phosphotransferase | H+ + Phosphoenolpyruvate + GDP => Pyruvate + GTP | cytosol | 2.7.1.40 | Cecum_out_p_ctg_gfa_seq_fa_len_circular__1702535_1701171 | -
rxn00411_c0: CTP:pyruvate 2-O-phosphotransferase | H+ + Phosphoenolpyruvate + CDP => Pyruvate + CTP | cytosol | 2.7.1.40 | Cecum_out_p_ctg_gfa_seq_fa_len_circular__1702535_1701171 | -
rxn00554_c0: CTP:D-fructose-6-phosphate 1-phosphotransferase | CTP + D-fructose-6-phosphate => H+ + CDP + D-fructose-1,6-bisphosphate | cytosol | 2.7.1.11 | Cecum_out_p_ctg_gfa_seq_fa_len_circular__1662609_1661479 | -
rxn00786_c0: D-fructose-1,6-bisphosphate D-glyceraldehyde-3-phosphate-lyase (glycerone-phosphate-forming) | D-fructose-1,6-bisphosphate <=> Glycerone-phosphate + Glyceraldehyde3-phosphate | cytosol | 4.1.2.13, 4.1.2.7 | Cecum_out_p_ctg_gfa_seq_fa_len_circular__1466654_1467574 | -
rxn00747_c0: D-glyceraldehyde-3-phosphate aldose-ketose-isomerase | Glyceraldehyde3-phosphate <=> Glycerone-phosphate | cytosol | 5.3.1.1 | Cecum_out_p_ctg_gfa_seq_fa_len_circular__1785491_1784748 | -
rxn01334_c0: Sedoheptulose 1,7-bisphosphate D-glyceraldehyde-3-phosphate-lyase | Sedoheptulose 1,7-bisphosphate <=> Glycerone-phosphate + D-Erythrose4-phosphate | cytosol | 4.1.2.13, 4.1.2.7 | Cecum_out_p_ctg_gfa_seq_fa_len_circular__1466654_1467574 | -
rxn01870_c0: D-Fructose 1-phosphate D-glyceraldehyde-3-phosphate-lyase | D-fructose-1-phosphate <=> Glycerone-phosphate + D-Glyceraldehyde | cytosol | 4.1.2.13, 4.1.2.7 | Cecum_out_p_ctg_gfa_seq_fa_len_circular__1466654_1467574 | -
rxn15116_c0: beta-D-fructose-1,6-bisphosphate D-glyceraldehyde-3-phosphate-lyase (glycerone-phosphate-forming) | 1,6-di-O-phosphonato-beta-D-fructofuranose <=> Glycerone-phosphate + Glyceraldehyde3-phosphate | cytosol | 4.1.2.13, 4.1.2.7 | Cecum_out_p_ctg_gfa_seq_fa_len_circular__1466654_1467574 | -
rxn00781_c0: D-Glyceraldehyde-3-phosphate:NAD+ oxidoreductase(phosphorylating) | Phosphate + NAD + Glyceraldehyde3-phosphate <=> H+ + NADH + 1,3-Bisphospho-D-glycerate | cytosol | 1.2.1.12 | Cecum_out_p_ctg_gfa_seq_fa_len_circular__1787757_1786786 | -
rxn01100_c0: ATP:3-phospho-D-glycerate 1-phosphotransferase | ATP + 3-Phosphoglycerate <=> ADP + 1,3-Bisphospho-D-glycerate | cytosol | 2.7.2.3 | Cecum_out_p_ctg_gfa_seq_fa_len_circular__1786694_1785513 | -
rxn01346_c0: CTP:Sedoheptulose 7-phosphate 1-phosphotransferase | CTP + Sedoheptulose7-phosphate => H+ + CDP + Sedoheptulose 1,7-bisphosphate | cytosol | 2.7.1.11 | Cecum_out_p_ctg_gfa_seq_fa_len_circular__1662609_1661479 | -
rxn02315_c0: CTP:D-Tagatose 6-phosphate 1-phosphotransferase | CTP + D-Tagatose 6-phosphate => H+ + CDP + D-Tagatose 1,6-biphosphate | cytosol | 2.7.1.11 | Cecum_out_p_ctg_gfa_seq_fa_len_circular__1662609_1661479 | -
rxn15063_c0: CTP:D-fructose-6-phosphate 1-phosphotransferase | CTP + 6-O-phosphonato-beta-D-fructofuranose => H+ + CDP + 1,6-di-O-phosphonato-beta-D-fructofuranose | cytosol | 2.7.1.11 | Cecum_out_p_ctg_gfa_seq_fa_len_circular__1662609_1661479 | -
rxn00460_c0: UTP:pyruvate 2-O-phosphotransferase | H+ + UDP + Phosphoenolpyruvate => Pyruvate + UTP | cytosol | 2.7.1.40 | Cecum_out_p_ctg_gfa_seq_fa_len_circular__1702535_1701171 | -
rxn00556_c0: UTP:D-fructose-6-phosphate 1-phosphotransferase | UTP + D-fructose-6-phosphate => H+ + UDP + D-fructose-1,6-bisphosphate | cytosol | 2.7.1.11 | Cecum_out_p_ctg_gfa_seq_fa_len_circular__1662609_1661479 | -
rxn01347_c0: UTP:Sedoheptulose 7-phosphate 1-phosphotransferase | UTP + Sedoheptulose7-phosphate => H+ + UDP + Sedoheptulose 1,7-bisphosphate | cytosol | 2.7.1.11 | Cecum_out_p_ctg_gfa_seq_fa_len_circular__1662609_1661479 | -
rxn02316_c0: UTP:D-Tagatose 6-phosphate 1-phosphotransferase | UTP + D-Tagatose 6-phosphate => H+ + UDP + D-Tagatose 1,6-biphosphate | cytosol | 2.7.1.11 | Cecum_out_p_ctg_gfa_seq_fa_len_circular__1662609_1661479 | -
rxn15065_c0: UTP:D-fructose-6-phosphate 1-phosphotransferase | UTP + 6-O-phosphonato-beta-D-fructofuranose => H+ + UDP + 1,6-di-O-phosphonato-beta-D-fructofuranose | cytosol | 2.7.1.11 | Cecum_out_p_ctg_gfa_seq_fa_len_circular__1662609_1661479 | -
rxn00517_c0: ITP:pyruvate 2-O-phosphotransferase | H+ + Phosphoenolpyruvate + IDP => Pyruvate + ITP | cytosol | 2.7.1.40 | Cecum_out_p_ctg_gfa_seq_fa_len_circular__1702535_1701171 | -
rxn00557_c0: ITP:D-fructose-6-phosphate 1-phosphotransferase | ITP + D-fructose-6-phosphate => H+ + IDP + D-fructose-1,6-bisphosphate | cytosol | 2.7.1.11 | Cecum_out_p_ctg_gfa_seq_fa_len_circular__1662609_1661479 | -
rxn01348_c0: ITP:Sedoheptulose 7-phosphate 1-phosphotransferase | ITP + Sedoheptulose7-phosphate => H+ + IDP + Sedoheptulose 1,7-bisphosphate | cytosol | 2.7.1.11 | Cecum_out_p_ctg_gfa_seq_fa_len_circular__1662609_1661479 | -
rxn02317_c0: ITP:D-Tagatose 6-phosphate 1-phosphotransferase | ITP + D-Tagatose 6-phosphate => H+ + IDP + D-Tagatose 1,6-biphosphate | cytosol | 2.7.1.11 | Cecum_out_p_ctg_gfa_seq_fa_len_circular__1662609_1661479 | -
rxn15066_c0: ITP:D-fructose-6-phosphate 1-phosphotransferase | ITP + 6-O-phosphonato-beta-D-fructofuranose => H+ + IDP + 1,6-di-O-phosphonato-beta-D-fructofuranose | cytosol | 2.7.1.11 | Cecum_out_p_ctg_gfa_seq_fa_len_circular__1662609_1661479 | -
rxn00840_c0: dATP:pyruvate 2-O-phosphotransferase | H+ + Phosphoenolpyruvate + dADP => Pyruvate + dATP | cytosol | 2.7.1.40 | Cecum_out_p_ctg_gfa_seq_fa_len_circular__1702535_1701171 | -
rxn01354_c0: dGTP:pyruvate 2-O-phosphotransferase | H+ + Phosphoenolpyruvate + dGDP => Pyruvate + dGTP | cytosol | 2.7.1.40 | Cecum_out_p_ctg_gfa_seq_fa_len_circular__1702535_1701171 | -
rxn01667_c0: NTP:pyruvate O2-phosphotransferase | H+ + Phosphoenolpyruvate + NDP => Pyruvate + NTP | cytosol | 2.7.1.40 | Cecum_out_p_ctg_gfa_seq_fa_len_circular__1702535_1701171 | -
rxn00558_c0: D-glucose-6-phosphate aldose-ketose-isomerase | D-glucose-6-phosphate <=> D-fructose-6-phosphate | cytosol | 5.3.1.9 | - | -
rxn00545_c0: ATP:D-fructose-6-phosphate 1-phosphotransferase | ATP + D-fructose-6-phosphate => H+ + ADP + D-fructose-1,6-bisphosphate | cytosol | 2.7.1.11 | Cecum_out_p_ctg_gfa_seq_fa_len_circular__1662609_1661479 | -
rxn02380_c0: beta-D-Glucose 6-phosphate ketol-isomerase | beta-D-Glucose 6-phosphate <=> D-fructose-6-phosphate | cytosol | 5.3.1.9 | - | -
rxn01106_c0: 2-Phospho-D-glycerate 2,3-phosphomutase | 2-Phospho-D-glycerate <=> 3-Phosphoglycerate | cytosol | 5.4.2.12 | Cecum_out_p_ctg_gfa_seq_fa_len_circular__1784693_1783200 | -
rxn01343_c0: ATP:Sedoheptulose 7-phosphate 1-phosphotransferase | ATP + Sedoheptulose7-phosphate => H+ + ADP + Sedoheptulose 1,7-bisphosphate | cytosol | 2.7.1.11 | Cecum_out_p_ctg_gfa_seq_fa_len_circular__1662609_1661479 | -
rxn01977_c0: alpha-D-Glucose 6-phosphate ketol-isomerase | D-glucose-6-phosphate <=> beta-D-Glucose 6-phosphate | cytosol | 5.3.1.9 | - | -
rxn02314_c0: ATP:D-tagatose-6-phosphate 1-phosphotransferase | ATP + D-Tagatose 6-phosphate => H+ + ADP + D-Tagatose 1,6-biphosphate | cytosol | 2.7.1.11 | Cecum_out_p_ctg_gfa_seq_fa_len_circular__1662609_1661479 | -
rxn02936_c0: 3-Phospho-D-erythronate hydro-lyase | 3-Phospho-D-erythronate <=> H2O + Phosphoenol-4-deoxy-3-tetrulosonate | cytosol | 4.2.1.11 | Cecum_out_p_ctg_gfa_seq_fa_len_circular__1481779_1483014 | -
rxn15364_c0: alpha-D-Glucose 6-phosphate ketol-isomerase | 6-O-phosphonato-alpha-D-glucopyranose <=> 6-O-phosphonato-beta-D-fructofuranose | cytosol | 5.3.1.9 | - | -
rxn15493_c0: ATP:D-fructose-6-phosphate 1-phosphotransferase | ATP + 6-O-phosphonato-beta-D-fructofuranose => H+ + ADP + 1,6-di-O-phosphonato-beta-D-fructofuranose | cytosol | 2.7.1.11 | Cecum_out_p_ctg_gfa_seq_fa_len_circular__1662609_1661479 | -